Propanoate metabolism in Lactobacillus sp. UMNPBX17
Subsystem of Lactobacillus sp. UMNPBX17 (Tjmoutinho/Lactobacillus), a genome-scale metabolic model of Lactobacillus sp. UMNPBX17. It holds 6 reactions and 10 genes.
The model file names no subsystems; reactions are grouped by the subsystem or pathway that their identifiers have in BiGG, VMH, KEGG or MetaCyc, so a group may be only a fragment of its pathway.

reaction | equation | compartment | EC | gene rule | PMID
rxn00678_c: (S)-2-Methyl-3-oxopropanoyl-CoA:pyruvate carboxyltransferase | Pyruvate + D-methylmalonyl-CoA ⇌ Oxaloacetate + Propionyl-CoA | cytosol | 2.1.3.1 | 2042030_._3_._peg_._1453 | -
rxn00258_c: Malonyl-CoA:pyruvate carboxytransferase | Pyruvate + Malonyl-CoA ⇌ Acetyl-CoA + Oxaloacetate | cytosol | 2.1.3.1 | 2042030_._3_._peg_._1453 | -
rxn00670_c: propanoyl-CoA:phosphate propanoyltransferase | Phosphate + Propionyl-CoA ⇌ CoA + Propionyl phosphate | cytosol | 2.3.1.-, 2.3.1.222, 2.3.1.8 | 2042030_._3_._peg_._543 | -
rxn00985_c: ATP:propanoate phosphotransferase | ATP + Propionate ⇌ ADP + Propionyl phosphate | cytosol | 2.7.2.1, 2.7.2.15 | 2042030_._3_._peg_._1064 or 2042030_._3_._peg_._1406 or 2042030_._3_._peg_._1865 or 2042030_._3_._peg_._735 | -
rxn00532_c: 3-oxopropanoate:NADP+ oxidoreductase (CoA-malonylating) | NADP + CoA + 3-Oxopropanoate ⇌ NADPH + H+ + Malonyl-CoA | cytosol | 1.2.1.-, 1.2.1.18, 1.2.1.75 | 2042030_._3_._peg_._778 | -
rxn00741_c: 2-Hydroxybutyrate:NAD+ oxidoreductase | NAD + 2-Hydroxybutyrate ⇌ NADH + H+ + 2-Oxobutyrate | cytosol | 1.1.1.27 | 2042030_._3_._peg_._1687 or 2042030_._3_._peg_._290 or 2042030_._3_._peg_._860 | -

Genes: 2042030_._3_._peg_._1453, 2042030_._3_._peg_._778, 2042030_._3_._peg_._543, 2042030_._3_._peg_._1064, 2042030_._3_._peg_._1406, 2042030_._3_._peg_._1865, 2042030_._3_._peg_._735, 2042030_._3_._peg_._1687, 2042030_._3_._peg_._290, 2042030_._3_._peg_._860